Glycine, serine and threonine metabolism - Clostridium botulinum A ATCC 3502
KEGG pathway cbo00260
Organism: Clostridium botulinum A ATCC 3502 (Prokaryotes > Bacteria > Clostridia > Clostridium)
Genes are placed on KEGG's reference pathway by orthology. The organism may not use every step.
Only part of this genome's gene assignments is listed here.
Class: Metabolism > Amino acid metabolism

Serine is derived from 3-phospho-D-glycerate, an intermediate of glycolysis, and glycine is derived from serine. Threonine is an essential amino acid, which animals cannot synthesize. In bacteria and plants, threonine is derived from aspartate.

Threonine biosynthesis, aspartate => homoserine => threonine (module M00018, complete in this genome):
1. L-Aspartate => 4-Phospho-L-aspartate. ATP + L-Aspartate <=> ADP + 4-Phospho-L-aspartate (R00480, EC 2.7.2.4). Catalysed by aspartate kinase: lysC (CBO1640), CBO2410, lysC (CBO3337).
2. 4-Phospho-L-aspartate => L-Aspartate 4-semialdehyde. L-Aspartate 4-semialdehyde + Orthophosphate + NADP+ <=> 4-Phospho-L-aspartate + NADPH + H+ (R02291, EC 1.2.1.11). Catalysed by aspartate-semialdehyde dehydrogenase: asd (CBO3151).
3. L-Aspartate 4-semialdehyde <=> L-Homoserine. L-Homoserine + NAD+ <=> L-Aspartate 4-semialdehyde + NADH + H+ (R01773, EC 1.1.1.3). Catalysed by homoserine dehydrogenase: hom (CBO1641), hom (CBO1875). Alternatively: L-Homoserine + NADP+ <=> L-Aspartate 4-semialdehyde + NADPH + H+ (R01775, EC 1.1.1.3). Catalysed by homoserine dehydrogenase: hom.
4. L-Homoserine => O-Phospho-L-homoserine. ATP + L-Homoserine <=> ADP + O-Phospho-L-homoserine (R01771, EC 2.7.1.39). Catalysed by homoserine kinase: thrB (CBO1639).
5. O-Phospho-L-homoserine => L-Threonine. O-Phospho-L-homoserine + H2O <=> L-Threonine + Orthophosphate (R01466, EC 4.2.3.1). Catalysed by threonine synthase: thrC (CBO1638).

Glycine cleavage system (module M00621, complete in this genome):
1. Glycine + Lipoylprotein <=> [Protein]-S8-aminomethyldihydrolipoyllysine + CO2 (R03425, EC 1.4.4.2). Catalysed by glycine cleavage system P protein (glycine dehydrogenase) subunit 1: gcvP (CBO0698); glycine cleavage system P protein (glycine dehydrogenase) subunit 2: gcvP' (CBO0699).
2. [Protein]-S8-aminomethyldihydrolipoyllysine + Tetrahydrofolate <=> Dihydrolipoylprotein + 5,10-Methylenetetrahydrofolate + Ammonia (R04125, EC 2.1.2.10). Catalysed by glycine cleavage system T protein (aminomethyltransferase): gcvT (CBO0696).
3. Dihydrolipoylprotein => Lipoylprotein. Dihydrolipoylprotein + NAD+ <=> Lipoylprotein + NADH + H+ (R03815, EC 1.8.1.4). Catalysed by dihydrolipoyl dehydrogenase: pdhD1 (CBO0700), acoL (CBO1634).
4. From the substrate of step 2: Glycine + Tetrahydrofolate => Ammonia + 5,10-Methylenetetrahydrofolate. Glycine + Tetrahydrofolate + NAD+ <=> 5,10-Methylenetetrahydrofolate + Ammonia + CO2 + NADH + H+ (R01221, EC 1.4.1.27). Catalysed by glycine cleavage system P protein (glycine dehydrogenase) subunit 1: gcvP; glycine cleavage system P protein (glycine dehydrogenase) subunit 2: gcvP'; dihydrolipoyl dehydrogenase: pdhD1, acoL; glycine cleavage system T protein (aminomethyltransferase): gcvT; glycine cleavage system H protein: gcvH (CBO0697).

Further reactions:
  Glycine <=> L-Serine. 5,10-Methylenetetrahydrofolate + Glycine + H2O <=> Tetrahydrofolate + L-Serine (R00945, EC 2.1.2.1). Catalysed by glycine hydroxymethyltransferase: glyA (CBO2595).
  L-Serine => Pyruvate. L-Serine <=> Pyruvate + Ammonia (R00220, EC 4.3.1.17, 4.3.1.19). Catalysed by L-serine dehydratase: sdhB (CBO1214), sdhA (CBO1215); threonine dehydratase: tdcB (CBO3502).
  3-Phospho-D-glycerate <=> 3-Phosphonooxypyruvate. 3-Phospho-D-glycerate + NAD+ <=> 3-Phosphonooxypyruvate + NADH + H+ (R01513, EC 1.1.1.95). Catalysed by D-3-phosphoglycerate dehydrogenase / 2-oxoglutarate reductase: serA (CBO1127).
  L-Threonine <=> Glycine. L-Threonine <=> Glycine + Acetaldehyde (R00751, EC 4.1.2.48). Catalysed by threonine aldolase: CBO2233.
  Aminoacetone => Methylglyoxal. Aminoacetone + H2O + Oxygen <=> Methylglyoxal + Ammonia + Hydrogen peroxide (R02529, EC 1.4.3.4). Catalysed by monoamine oxidase: CBO1197.
  Glycine <=> L-Allothreonine. L-Allothreonine <=> Glycine + Acetaldehyde (R06171, EC 4.1.2.48). Catalysed by threonine aldolase: CBO2233.
  L-Threonine => 2-Oxobutanoate. L-Threonine <=> 2-Oxobutanoate + Ammonia (R00996, EC 4.3.1.19). Catalysed by threonine dehydratase: tdcB.
  L-Serine => Phosphatidylserine. CDP-diacylglycerol + L-Serine <=> CMP + Phosphatidylserine (R01800, EC 2.7.8.8). Catalysed by CDP-diacylglycerol---serine O-phosphatidyltransferase: CBO0198.
  D-Glycerate => 2-Phospho-D-glycerate. D-Glycerate + ATP <=> 2-Phospho-D-glycerate + ADP (R08572, EC 2.7.1.165). Catalysed by glycerate 2-kinase: CBO2235.
  2-Phospho-D-glycerate <=> 3-Phospho-D-glycerate (R01518, EC 5.4.2.12). Catalysed by 2,3-bisphosphoglycerate-independent phosphoglycerate mutase: gpmI (CBO0229).
  Links Trimethylamine and Betaine. Acetyl phosphate + Trimethylamine + Thioredoxin disulfide + H2O <=> Betaine + Orthophosphate + Thioredoxin (R07228, EC 1.21.4.4). Catalysed by glycine/sarcosine/betaine reductase complex component A: grdA (CBO1261); glycine/sarcosine/betaine reductase complex component C subunit alpha: grdD (CBO1264); glycine/sarcosine/betaine reductase complex component C subunit beta: grdC (CBO1263).

Modules complete in this genome:
  Threonine biosynthesis, aspartate => homoserine => threonine (M00018)
  Glycine cleavage system (M00621)
